Carbohydrates and related molecules in an organism or community that the file does not name
Subsystem of L_acidophilus (behzadk/ParaGEM), a genome-scale metabolic model of an organism or community that the file does not name. It holds 10 reactions and 7 genes.
The model file names no subsystems; reactions are grouped by the subsystem or pathway that their identifiers have in BiGG, VMH, KEGG or MetaCyc, so a group may be only a fragment of its pathway.

1. Arabinose reductase (ARABRr), EC 1.1.1.2, 1.1.1.21
   L-Arabinose + H+ + NADPH <=> NADP+ + L Arabinitol  (cytosol)
   Genes: AAV42876_1

2. Beta glucosidase  cellobiose (BG_CELLB), EC 3.2.1.21, 3.2.1.74
   H2O + Cellobiose => 2 D-Glucose  (extracellular space)
   Genes: AAV43391_1

3. Beta glucosidase  methyl alpha D glucoside (BG_MADG), EC 3.2.1.21
   H2O + Alpha Methyl D glucoside => D-Glucose + Methanol  (extracellular space)
   Genes: AAV43391_1

4. Beta glucosidase (BG_MBDG), EC 3.2.1.21
   H2O + Beta Methylglucoside => D-Glucose + Methanol  (extracellular space)
   Genes: AAV43391_1

5. Glyoxalate carboligase (GLXCBL), EC 4.1.1.47
   2 Glyoxylate + H+ => CO2 + 2 Hydroxy 3 oxopropanoate  (cytosol)
   Genes: AAV43767_1

6. 2 hydroxy 3 oxopropionate reductase  NAD (HOXPRx), EC 1.1.1, 1.1.1.60
   (R)-Glycerate + NAD+ <=> H+ + NADH + 2 Hydroxy 3 oxopropanoate  (cytosol)

7. Gluconokinase (GNKr), EC 2.7.1.12
   ATP + D Gluconate => 6-Phospho-D-gluconate + ADP + H+  (cytosol)
   Genes: AAV42246_1

8. Maltodextrin glucosidase  dextrin (MLTG6)
   2 H2O + Dextrin => 2 D-Glucose  (cytosol)
   Genes: AAV42157_1

9. B phosphoglucomutase (PGMT_B), EC 5.4.2.6
   Beta D glucose 6 phosphate <=> Beta D Glucose 1 phosphate  (cytosol)
   Genes: AAV43669_1

10. Salicin 6 phosphate glucohydrolase (S6PG), EC 3.2.1.86
   H2O + Salicin 6-phosphate => D-Glucose 6-phosphate + 2 Hydroxymethyl phenol  (cytosol)
   Genes: AAV42120_1

Genes: AAV42876_1, AAV43391_1, AAV43767_1, AAV42246_1, AAV42157_1, AAV43669_1, AAV42120_1